EMBL GEMs Blautia obeum ATCC 29174: Fatty Acid Metabolism
Organism: Blautia obeum ATCC 29174
4 reactions.
The model file names no subsystems; reactions are grouped by the subsystem or pathway that their identifiers have in BiGG, VMH, KEGG or MetaCyc, so a group may be only a fragment of its pathway.

reaction | equation | compartment | EC | gene rule | PMID
FAO10 | ATP + 9 CoA + 7 FAD + 8 H2O + 8 NAD+ + Octadecenoate (n-C18:1) => 9 Acetyl-CoA + AMP + 7 FADH2 + 8 H+ + 8 NADH + Diphosphate | cytosol | - | - | -
FAO11 | ATP + 8 CoA + 6 FAD + 7 H2O + Hexadecenoate (n-C16:1) + 7 NAD+ => 8 Acetyl-CoA + AMP + 6 FADH2 + 7 H+ + 7 NADH + Diphosphate | cytosol | - | - | -
Fatty acid oxidation (n-C16:0) | ATP + 8 CoA + 7 FAD + 7 H2O + Hexadecanoate (n-C16:0) + 7 NAD+ => 8 Acetyl-CoA + AMP + 7 FADH2 + 7 H+ + 7 NADH + Diphosphate | cytosol | - | - | -
Fatty acid oxidation (octadecanoate) | ATP + 9 CoA + 8 FAD + 8 H2O + 8 NAD+ + Octadecanoate (n-C18:0) => 9 Acetyl-CoA + AMP + 8 FADH2 + 8 H+ + 8 NADH + Diphosphate | cytosol | - | - | -